Cardiolipin Biosynthesis CL(18:0/20:4(5Z,8Z,11Z,14Z)/20:4(5Z,8Z,11Z,14Z)/22:6(4Z,7Z,10Z,13Z,16Z,19Z)) (SMP0093741, PW094762)

Organism: Rattus norvegicus
Category: Metabolic

Summary:
Cardiolipin (CL) is an important component of the inner mitochondrial membrane where it constitutes about 20% of the total lipid composition. It is essential for the optimal function of numerous enzymes that are involved in mitochondrial energy metabolism (Wikipedia). Cardiolipin biosynthesis occurs mainly in the mitochondria, but there also exists an alternative synthesis route for CDP-diacylglycerol that takes place in the endoplasmic reticulum. This second route may supplement this pathway. All membrane-localized enzymes are coloured dark green in the image. First, dihydroxyacetone phosphate (or glycerone phosphate) from glycolysis is used by the cytosolic enzyme glycerol-3-phosphate dehydrogenase [NAD(+)] to synthesize sn-glycerol 3-phosphate. Second, the mitochondrial outer membrane enzyme glycerol-3-phosphate acyltransferase esterifies an acyl-group to the sn-1 position of sn-glycerol 3-phosphate to form 1-acyl-sn-glycerol 3-phosphate (lysophosphatidic acid or LPA). Third, the enzyme 1-acyl-sn-glycerol-3-phosphate acyltransferase converts LPA into phosphatidic acid (PA or 1,2-diacyl-sn-glycerol 3-phosphate) by esterifying an acyl-group to the sn-2 position of the glycerol backbone. PA is then transferred to the inner mitochondrial membrane to continue cardiolipin synthesis. Fourth, magnesium-dependent phosphatidate cytidylyltransferase catalyzes the conversion of PA into CDP-diacylglycerol. Fifth, CDP-diacylglycerol--glycerol-3-phosphate 3-phosphatidyltransferase synthesizes phosphatidylglycerophosphate (PGP). Sixth, phosphatidylglycerophosphatase and protein-tyrosine phosphatase dephosphorylates PGP to form phosphatidylglycerol (PG). Last, cardiolipin synthase catalyzes the synthesis of cardiolipin by transferring a phosphatidyl group from a second CDP-diacylglycerol to PG. It requires a divalent metal cation cofactor.

Proteins:
Phosphatidate cytidylyltransferase (Cds2, G3V8W2); Phosphatidylglycerophosphatase and protein-tyrosine phosphatase 1 (Ptpmt1, G3V7B6); CDP-diacylglycerol--glycerol-3-phosphate 3-phosphatidyltransferase (Pgs1, D4A5W8); Cardiolipin synthase (CMP-forming) (Crls1, Q5U2V5); Glycerol-3-phosphate dehydrogenase [NAD(+)] (Gpd1l, D3ZAP9); Glycerol-3-phosphate acyltransferase 2, mitochondrial (Gpat2, D3ZI76); 1-acylglycerol-3-phosphate O-acyltransferase 1

Metabolites:
Arachidonyl-CoA; CDP-DG(18:0/20:4(5Z,8Z,11Z,14Z)); CDP-DG(20:4(5Z,8Z,11Z,14Z)/22:6(4Z,7Z,10Z,13Z,16Z,19Z)); CL(18:0/20:4(5Z,8Z,11Z,14Z)/20:4(5Z,8Z,11Z,14Z)/22:6(4Z,7Z,10Z,13Z,16Z,19Z)); Coenzyme A; Cytidine monophosphate; Cytidine triphosphate; Dihydroxyacetone phosphate; Glycerol 3-phosphate; Hydrogen Ion; LPA(18:0/0:0); NAD; NADH; PA(18:0/20:4(5Z,8Z,11Z,14Z)); PG(18:0/20:4(5Z,8Z,11Z,14Z)); PGP(18:0/20:4(5Z,8Z,11Z,14Z)); Phosphate; Pyrophosphate; Stearoyl-CoA; Water

Steps:
1. NADH + Dihydroxyacetone phosphate + Hydrogen Ion => NAD + Glycerol 3-phosphate; enzyme: Glycerol-3-phosphate dehydrogenase [NAD(+)], cytoplasmic (Gpd1l)
2. Stearoyl-CoA + Glycerol 3-phosphate => Coenzyme A + LPA(18:0/0:0); enzyme: Glycerol-3-phosphate acyltransferase 2, mitochondrial (Gpat2)
3. LPA(18:0/0:0) + Arachidonyl-CoA => Coenzyme A + PA(18:0/20:4(5Z,8Z,11Z,14Z)); enzyme: 1-acylglycerol-3-phosphate O-acyltransferase 1
4. Transport: PA(18:0/20:4(5Z,8Z,11Z,14Z)) [Mitochondrial Outer Membrane] => PA(18:0/20:4(5Z,8Z,11Z,14Z)) [Mitochondrial Inner Membrane]
5. Cytidine triphosphate + PA(18:0/20:4(5Z,8Z,11Z,14Z)) => CDP-DG(18:0/20:4(5Z,8Z,11Z,14Z)) + Pyrophosphate; enzyme: Phosphatidate cytidylyltransferase (Cds2); EC 2.7.7.41
6. CDP-DG(18:0/20:4(5Z,8Z,11Z,14Z)) + Glycerol 3-phosphate => PGP(18:0/20:4(5Z,8Z,11Z,14Z)) + Cytidine monophosphate; enzyme: CDP-diacylglycerol--glycerol-3-phosphate 3-phosphatidyltransferase (Pgs1); EC 2.7.8.5
7. PGP(18:0/20:4(5Z,8Z,11Z,14Z)) + Water => PG(18:0/20:4(5Z,8Z,11Z,14Z)) + Phosphate; enzyme: Phosphatidylglycerophosphatase and protein-tyrosine phosphatase 1 (Ptpmt1)
8. CDP-DG(20:4(5Z,8Z,11Z,14Z)/22:6(4Z,7Z,10Z,13Z,16Z,19Z)) + PG(18:0/20:4(5Z,8Z,11Z,14Z)) => Cytidine monophosphate + CL(18:0/20:4(5Z,8Z,11Z,14Z)/20:4(5Z,8Z,11Z,14Z)/22:6(4Z,7Z,10Z,13Z,16Z,19Z)); enzyme: Cardiolipin synthase (CMP-forming) (Crls1)

Linked pathways:
Glycolysis via Dihydroxyacetone phosphate